One subsystem of Gut microbiome atlas model msp_0801, a genome-scale metabolic model of Sutterella parvirubra (metagenomic species pangenome msp_0801): 5 reactions.
The model file names no subsystems; reactions are grouped by the subsystem or pathway that their identifiers have in BiGG, VMH, KEGG or MetaCyc, so a group may be only a fragment of its pathway.

reaction | equation | compartment | EC | gene rule | PMID
2-fluorobenzoate,NADH:oxygen oxidoreductase (1,2-hydroxylating) | NADH + O2 + H+ + 2-Fluorobenzoate -> NAD + 2-Fluorocyclohexadiene-cis,cis-1,2-diol-1-carboxylate | cytosol | 1.14.12.10 | - | -
2-fluorobenzoate,NADH:oxygen oxidoreductase (1,2-hydroxylating) | NADH + O2 + H+ + 2-Fluorobenzoate -> NAD + 6-Fluorocyclohexadiene-cis,cis-1,2-diol-1-carboxylate | cytosol | 1.14.12.10 | - | -
3-fluorobenzoate,NADH:oxygen oxidoreductase (1,2-hydroxylating) | NADH + O2 + H+ + 3-Fluorobenzoate -> NAD + 3-Fluorocyclohexadiene-cis,cis-1,2-diol-1-carboxylate | cytosol | 1.14.12.10 | - | -
3-fluorobenzoate,NADH:oxygen oxidoreductase (1,2-hydroxylating) | NADH + O2 + H+ + 3-Fluorobenzoate -> NAD + 5-Fluorocyclohexadiene-cis,cis-1,2-diol-1-carboxylate | cytosol | 1.14.12.10 | - | -
4-fluorobenzoate,NADH:oxygen oxidoreductase (1,2-hydroxylating) | NADH + O2 + H+ + 4-Fluorobenzoate -> NAD + 4-Fluorocyclohexadiene-cis,cis-1,2-diol-1-carboxylate | cytosol | 1.14.12.10 | - | -

Subsystem: Fluorobenzoate degradation